SRR9220221.asm1 (Gibbons-Lab/2021_microbiome_course_data): Alternate Carbon Metabolism
Organism: an organism or community that the file does not name
205 reactions and 240 genes.
The model file names no subsystems; reactions are grouped by the subsystem or pathway that their identifiers have in BiGG, VMH, KEGG or MetaCyc, so a group may be only a fragment of its pathway.

1. S-Propane-1,2-diol facilitated transport
   (S)-Propane-1,2-diol [extracellular space] <=> (S)-Propane-1,2-diol [cytosol]
   Genes: k141_6_29

2. Lacaldehyde reductase (S-propane-1,2-diol forming), EC 1.1.1.77
   H+ + L-Lactaldehyde + NADH <=> (S)-Propane-1,2-diol + NAD+  (cytosol)
   Genes: k141_214_15 or k141_231_77

3. 1,3-propanediol dehydrogenase
   3-Hydroxypropanal + H+ + NADPH <=> 1,3-Propanediol + NADP+  (cytosol)
   Genes: k141_125_23

4. 2-dehydro-D-gluconate reductase (NADH)
   2-Dehydro-D-gluconate + H+ + NADH => D-Gluconate + NAD+  (cytosol)
   Genes: k141_189_20

5. 5-keto-D-gluconate 5-reductase
   D-Gluconate + NAD+ <=> 5-Dehydro-D-gluconate + H+ + NADH  (cytosol)
   Genes: k141_231_31 or k141_48_87

6. 5-dehydro-D-gluconate reductase, EC 1.1.1.69
   5-Dehydro-D-gluconate + H+ + NADPH => D-Gluconate + NADP+  (cytosol)
   Genes: k141_231_31 or k141_48_87

7. Gluconokinase, EC 2.7.1.12
   ATP + D-Gluconate => 6-Phospho-D-gluconate + ADP + H+  (cytosol)
   Genes: k141_145_97 or k141_48_89

8. Phosphogluconate phosphatase
   6-Phospho-D-gluconate + H2O => D-Gluconate + Phosphate  (cytosol)
   Genes: k141_16_32 or k141_53_34

9. L-idonate 5-dehydrogenase, EC 1.1.1.264, 1.1.1.366
   5-Dehydro-D-gluconate + H+ + NADH <=> L-Idonate + NAD+  (cytosol)

10. 2-dehydro-D-gluconate reductase (NADPH), EC 1.1.1.215
   2-Dehydro-D-gluconate + H+ + NADPH => D-Gluconate + NADP+  (cytosol)
   Genes: k141_189_20

11. 2hh24dd hydratase
   2-Hydroxyhepta-2-4-dienedioate + H2O => 2,4-Dihydroxyhept-2-enedioate  (cytosol)
   Genes: k141_214_9

12. 2,4-dihydroxyhept-2-ene-1,7-dioic acid aldolase, EC 4.1.2.52
   2,4-Dihydroxyhept-2-enedioate => Pyruvate + Succinic semialdehyde  (cytosol)
   Genes: k141_109_60

13. 2-dehydro-3-deoxy-6-phosphogalactonate aldolase, EC 4.1.2.21, 4.1.2.55
   2-Dehydro-3-deoxy-D-galactonate 6-phosphate <=> Glyceraldehyde 3-phosphate + Pyruvate  (cytosol)
   Genes: k141_262_16

14. Glyceraldehyde-3-phosphate phosphatase
   Glyceraldehyde 3-phosphate + H2O => D-Glyceraldehyde + Phosphate  (cytosol)
   Genes: k141_103_35

15. Alcohol dehydrogenase (glycerol), EC 1.1.1.21, 1.1.1.72
   D-Glyceraldehyde + H+ + NADH <=> Glycerol + NAD+  (cytosol)
   Genes: k141_10_47 or k141_125_23 or k141_175_22 or k141_180_10 or k141_210_11 or k141_210_13 or k141_214_15 or k141_240_24

16. Glycerol dehydrogenase, EC 1.1.1.6
   Glycerol + NAD+ => Dihydroxyacetone + H+ + NADH  (cytosol)
   Genes: k141_145_168 or k141_174_28 or k141_6_51

17. Dihydroxyacetone phosphotransferase, EC 2.7.1.121
   Dihydroxyacetone + Phosphoenolpyruvate => Dihydroxyacetone phosphate + Pyruvate  (cytosol)
   Genes: (k141_98_16 and k141_98_17) or (k141_279_14 and k141_98_16 and k141_98_17) or (k141_279_13 and k141_279_14 and k141_98_16 and k141_98_17 and k141_98_18)

18. Alkaline phosphatase, EC 3.1.3.1, 3.1.3.2
   Dihydroxyacetone phosphate + H2O => Dihydroxyacetone + Phosphate  (cytosol)
   Genes: k141_214_35 or k141_53_34

19. L-fuculose 1-phosphate aldolase, EC 4.1.2.17
   L-Fuculose 1-phosphate <=> Dihydroxyacetone phosphate + L-Lactaldehyde  (cytosol)
   Genes: k141_17_6 or k141_231_76 or k141_48_47

20. Glycerol-3-phosphate dehydrogenase (NADP), EC 1.1.1.94
   Glycerol 3-phosphate + NADP+ <=> Dihydroxyacetone phosphate + H+ + NADPH  (cytosol)
   Genes: k141_158_55

21. Rhamnulose-1-phosphate aldolase, EC 4.1.2.19
   L-Rhamnulose 1-phosphate <=> Dihydroxyacetone phosphate + L-Lactaldehyde  (cytosol)
   Genes: k141_6_3 or k141_6_5

22. Tagatose-bisphosphate aldolase, EC 4.1.2.40
   D-Tagatose 1,6-biphosphate <=> Dihydroxyacetone phosphate + Glyceraldehyde 3-phosphate  (cytosol)
   Genes: k141_91_41 or (k141_175_13 and k141_228_2) or (k141_175_13 and k141_91_34) or (k141_228_2 and k141_228_3) or (k141_91_34 and k141_91_41)

23. Lactaldehyde dehydrogenase, EC 1.2.1.22
   H2O + L-Lactaldehyde + NAD+ => 2 H+ + L-Lactate + NADH  (cytosol)
   Genes: k141_113_12 or k141_1_9 or k141_210_13 or k141_234_51

24. Lacaldehyde reductase (S-propane-1,2-diol forming)
   H+ + L-Lactaldehyde + NADPH => (S)-Propane-1,2-diol + NADP+  (cytosol)
   Genes: k141_243_12

25. Methylisocitrate lyase, EC 4.1.3.30
   Methylisocitrate <=> Pyruvate + Succinate  (cytosol)
   Genes: k141_64_13

26. 3-oxoacid CoA-transferase (Succinyl-CoA: 3-methylbutanoate)
   3-Methylbutanoic acid + Succinyl-CoA <=> Isovaleryl-CoA + Succinate  (cytosol)
   Genes: k141_108_4

27. 3-Methylbutanoyl-CoA:(acceptor) 2,3-oxidoreductase, EC 1.3.8.4, 1.3.8.7, 1.3.99.10
   FAD + Isovaleryl-CoA <=> 3-Methylbut-2-enoyl-CoA + FADH2  (cytosol)
   Genes: k141_273_72

28. Propanoyl-CoA: succinate CoA-transferase, EC 2.8.3.1
   Propanoyl-CoA + Succinate => Propionate (n-C3:0) + Succinyl-CoA  (cytosol)
   Genes: k141_108_4

29. Acetate-CoA ligase (ADP-forming), EC 6.2.1.13
   ATP + CoA + Propionate (n-C3:0) => ADP + Phosphate + Propanoyl-CoA  (cytosol)
   Genes: k141_81_4

30. 2-methylcitrate synthase, EC 2.3.3.5
   H2O + Oxaloacetate + Propanoyl-CoA => 2-Methylcitrate + CoA + H+  (cytosol)
   Genes: k141_230_167

31. 2-methylcitrate dehydratase, EC 4.2.1.79
   2-Methylcitrate => Cis-2-Methylaconitate + H2O  (cytosol)

32. 2-methylisocitrate dehydratase, EC 4.2.1.99
   Cis-2-Methylaconitate + H2O <=> Methylisocitrate  (cytosol)
   Genes: k141_220_19 or k141_230_110 or k141_234_22

33. Propanoyl-CoA:NADP+ 2-oxidoreductase, EC 1.3.1.-, 1.3.1.84
   NADP+ + Propanoyl-CoA <=> H+ + NADPH + Propenoyl-CoA  (cytosol)
   Genes: k141_175_22

34. Phosphate acetyltransferase, EC 2.3.1.222, 2.3.1.8
   Phosphate + Propanoyl-CoA => CoA + Propanoyl phosphate  (cytosol)
   Genes: k141_109_110 or k141_113_4 or k141_140_4

35. Propionate kinase, EC 2.7.2.15
   ADP + Propanoyl phosphate <=> ATP + Propionate (n-C3:0)  (cytosol)
   Genes: k141_109_109 or k141_113_9 or k141_237_81 or k141_91_20

36. Methylmalonyl-CoA mutase
   Succinyl-CoA => (S)-Methylmalonyl-CoA  (cytosol)
   Genes: k141_108_7

37. Methylmalonyl-CoA decarboxylase, EC 4.1.1.41, 4.1.1.9
   H+ + (S)-Methylmalonyl-CoA => CO2 + Propanoyl-CoA  (cytosol)
   Genes: k141_108_5

38. Methylmalonyl-CoA epimerase, EC 5.1.99.1
   (R)-Methylmalonyl-CoA <=> (S)-Methylmalonyl-CoA  (cytosol)

39. Methylmalonyl-CoA mutase, EC 5.4.99.2
   Succinyl-CoA => (R)-Methylmalonyl-CoA  (cytosol)
   Genes: k141_108_7

40. Glycerol kinase, EC 2.7.1.30
   ATP + Glycerol => ADP + Glycerol 3-phosphate + H+  (cytosol)
   Genes: k141_231_73 or k141_48_89 or k141_6_28

41. Glycerol-3-phosphatase, EC 3.1.3.2, 3.1.3.21
   Glycerol 3-phosphate + H2O => Glycerol + Phosphate  (cytosol)
   Genes: k141_109_106 or k141_230_57 or k141_232_29

42. 3-hydroxycinnamate hydroxylase, EC 1.14.13.127
   3-hydroxycinnamic acid + H+ + NADH + O2 => 2,3-dihydroxicinnamic acid + H2O + NAD+  (cytosol)
   Genes: k141_214_6

43. 2,3-dihydroxycinnamate 1,2-dioxygenase, EC 1.13.11.16
   2,3-dihydroxicinnamic acid + O2 => H+ + 2-hydroxy-6-ketononatrienedioate  (cytosol)
   Genes: k141_214_7

44. 2-hydroxy-6-ketononotrienedioate hydrolase, EC 3.7.1.14
   H2O + 2-hydroxy-6-ketononatrienedioate => Fumarate + H+ + 2-Oxopent-4-enoate  (cytosol)
   Genes: k141_214_8

45. 2-oxopent-4-enoate hydratase, EC 4.2.1.80
   H2O + 2-Oxopent-4-enoate => 4-Hydroxy-2-oxopentanoate  (cytosol)
   Genes: k141_214_9

46. 4-hydroxy-2-oxopentanoate aldolase, EC 4.1.2.n4, 4.1.3.39
   4-Hydroxy-2-oxopentanoate => Acetaldehyde + Pyruvate  (cytosol)
   Genes: k141_214_11

47. Aldehyde dehydrogenase (acetaldehyde, NAD), EC 1.2.1.3, 1.2.1.5
   Acetaldehyde + H2O + NAD+ => Acetate + 2 H+ + NADH  (cytosol)
   Genes: k141_103_54 or k141_113_12 or k141_210_13 or k141_234_51 or k141_279_43 or k141_53_4

48. Aldehyde dehydrogenase (acetaldehyde, NADP), EC 1.2.1.-, 1.2.1.4, 1.2.1.5
   Acetaldehyde + H2O + NADP+ => Acetate + 2 H+ + NADPH  (cytosol)
   Genes: k141_113_12 or k141_125_17 or k141_125_23 or k141_210_13 or k141_219_15 or k141_234_51 or k141_243_12

49. 3-(3-hydroxy-phenyl)propionate hydroxylase, EC 1.14.13.127
   3-(3-hydroxy-phenyl)propionate + H+ + NADH + O2 => 3-(2,3-Dihydroxyphenyl)propanoate + H2O + NAD+  (cytosol)
   Genes: k141_214_6

50. 2,3-dihydroxypheylpropionate 1,2-dioxygenase, EC 1.13.11.16
   3-(2,3-Dihydroxyphenyl)propanoate + O2 => H+ + 2-Hydroxy-6-oxonona-2,4-diene-1,9-dioate  (cytosol)
   Genes: k141_214_7

51. 2-hydroxy-6-ketonona-2,4-dienedioic acid hydrolase, EC 3.7.1.14
   H2O + 2-Hydroxy-6-oxonona-2,4-diene-1,9-dioate => H+ + 2-Oxopent-4-enoate + Succinate  (cytosol)
   Genes: k141_214_8

52. Alpha-amylase
   1,4-alpha-D-glucan => Maltohexaose  (cytosol)
   Genes: k141_237_107

53. Amylomaltase (maltohexaose), EC 2.4.1.25
   Maltose + Maltohexaose => D-Glucose + Maltoheptaose  (cytosol)
   Genes: k141_145_74

54. Xylose isomerase, EC 5.3.1.5
   D-Glucose <=> D-Fructose  (cytosol)
   Genes: k141_189_34

55. Hexokinase (D-fructose:ATP), EC 2.7.1.1, 2.7.1.4
   ATP + D-Fructose => ADP + D-Fructose 6-phosphate + H+  (cytosol)
   Genes: k141_103_80 or k141_175_17 or k141_214_46 or k141_282_6

56. Allulose 6-phosphate epimerase, EC 5.1.3.-
   Allulose 6-phosphate <=> D-Fructose 6-phosphate  (cytosol)
   Genes: k141_81_23

57. D-fructose 6-phosphate phosphatase
   D-Fructose 6-phosphate + H2O => D-Fructose + Phosphate  (cytosol)
   Genes: k141_109_106 or k141_230_57 or k141_262_12 or k141_53_34 or k141_65_58

58. Mannitol-1-phosphate 5-dehydrogenase, EC 1.1.1.17
   D-Mannitol 1-phosphate + NAD+ <=> D-Fructose 6-phosphate + H+ + NADH  (cytosol)
   Genes: k141_210_4

59. Mannose-6-phosphate isomerase, EC 5.3.1.8
   D-Mannose 6-phosphate <=> D-Fructose 6-phosphate  (cytosol)
   Genes: k141_166_44 or k141_209_2

60. Sorbitol-6-phosphate dehydrogenase, EC 1.1.1.140
   NAD+ + D-Sorbitol 6-phosphate <=> D-Fructose 6-phosphate + H+ + NADH  (cytosol)
   Genes: k141_48_11

61. Maltodextrin glucosidase (maltoheptaose), EC 3.2.1.20
   H2O + Maltoheptaose => D-Glucose + Maltohexaose  (cytosol)
   Genes: k141_199_12 or k141_216_13 or k141_230_61

62. Maltodextrin glucosidase (maltohexaose), EC 3.2.1.20
   H2O + Maltohexaose => D-Glucose + Maltopentaose  (cytosol)
   Genes: k141_199_12 or k141_216_13 or k141_230_61

63. Amylomaltase (maltopentaose), EC 2.4.1.25
   Maltose + Maltopentaose => D-Glucose + Maltohexaose  (cytosol)
   Genes: k141_145_74

64. Maltodextrin phosphorylase (maltohexaose), EC 2.4.1.1
   Maltohexaose + Phosphate <=> D-Glucose 1-phosphate + Maltopentaose  (cytosol)
   Genes: k141_145_75

65. Maltodextrin phosphorylase (maltopentaose), EC 2.4.1.1
   Maltopentaose + Phosphate <=> D-Glucose 1-phosphate + Maltotetraose  (cytosol)
   Genes: k141_145_75

66. Maltodextrin phosphorylase (maltoheptaose), EC 2.4.1.1
   Maltoheptaose + Phosphate <=> D-Glucose 1-phosphate + Maltohexaose  (cytosol)
   Genes: k141_145_75

67. Phosphoglucomutase, EC 5.4.2.2, 5.4.2.5, 5.4.2.8
   D-Glucose 1-phosphate <=> D-Glucose 6-phosphate  (cytosol)
   Genes: k141_145_169 or k141_158_51 or k141_166_45 or k141_232_42 or k141_234_63 or k141_53_34 or k141_72_47

68. Alpha,alpha-trehalose-phosphate synthase (UDP-forming), EC 2.4.1.15
   D-Glucose 6-phosphate + UDPglucose => H+ + Alpha,alpha'-Trehalose 6-phosphate + UDP  (cytosol)
   Genes: k141_237_80

69. Trehalose-6-phosphate hydrolase, EC 3.2.1.122, 3.2.1.93
   H2O + Alpha,alpha'-Trehalose 6-phosphate => D-Glucose 6-phosphate + D-Glucose  (cytosol)
   Genes: k141_199_12

70. Trehalose-phosphatase, EC 3.1.3.12
   H2O + Alpha,alpha'-Trehalose 6-phosphate => Phosphate + Trehalose  (cytosol)
   Genes: k141_234_62 or k141_237_80 or k141_237_81 or k141_91_20

71. Maltose trehalose isomerase, EC 5.4.99.16
   Trehalose <=> Maltose  (cytosol)
   Genes: k141_199_12 or k141_210_34

72. Amylomaltase (maltotriose), EC 2.4.1.25
   Maltose + Maltotriose => D-Glucose + Maltotetraose  (cytosol)
   Genes: k141_145_74

73. Amylomaltase (maltotetraose), EC 2.4.1.25
   Maltose + Maltotetraose => D-Glucose + Maltopentaose  (cytosol)
   Genes: k141_145_74

74. Maltodextrin glucosidase (maltopentaose), EC 3.2.1.20, 3.2.1.74
   H2O + Maltopentaose => D-Glucose + Maltotetraose  (cytosol)
   Genes: k141_199_12 or k141_216_13 or k141_230_61

75. Maltodextrin glucosidase (maltotetraose)
   H2O + Maltotetraose => D-Glucose + Maltotriose  (cytosol)
   Genes: k141_199_12 or k141_216_13 or k141_230_61

76. Maltodextrin glucosidase (maltotriose), EC 3.2.1.20
   H2O + Maltotriose => D-Glucose + Maltose  (cytosol)
   Genes: k141_199_12 or k141_216_13 or k141_230_61

77. Alpha,alpha-trehalase, EC 3.2.1.28
   H2O + Trehalose => 2 D-Glucose  (cytosol)
   Genes: k141_98_19 or k141_99_3

78. TREP
   Phosphate + Trehalose => D-Glucose 1-phosphate + D-Glucose  (cytosol)
   Genes: k141_234_62

79. UDPglucose--hexose-1-phosphate uridylyltransferase, EC 2.7.7.12
   Alpha-D-Galactose 1-phosphate + UDPglucose <=> D-Glucose 1-phosphate + UDPgalactose  (cytosol)
   Genes: k141_230_124

80. UDPglucose 4-epimerase, EC 5.1.3.2
   UDPglucose <=> UDPgalactose  (cytosol)
   Genes: k141_158_45 or k141_166_52 or k141_230_123

81. Alpha-amylase (periplasm)
   1,4-alpha-D-glucan => Maltohexaose  (periplasm)
   Genes: k141_210_34

82. Arbutin 6-phosphate glucohydrolase, EC 3.2.1.86
   Arbutin 6-phosphate + H2O => D-Glucose 6-phosphate + Hydroquinone  (cytosol)
   Genes: k141_103_42 or k141_108_24 or k141_111_24 or k141_48_22 or (k141_103_42 and k141_108_24)

83. N-acetylmuramate 6-phosphate hydrolase, EC 4.2.1.126
   N-acetylmuramate 6-phosphate + H2O => N-Acetyl-D-glucosamine 6-phosphate + D-Lactate  (cytosol)
   Genes: k141_279_25

84. N-acetylglucosamine-6-phosphate deacetylase, EC 3.5.1.25
   N-Acetyl-D-glucosamine 6-phosphate + H2O => Acetate + D-Glucosamine 6-phosphate  (cytosol)
   Genes: k141_232_31 or k141_91_39

85. Glucosamine-6-phosphate deaminase, EC 3.5.99.6
   D-Glucosamine 6-phosphate + H2O => D-Fructose 6-phosphate + Ammonium  (cytosol)
   Genes: k141_232_32 or k141_72_76

86. N-acetylmannosamine 6-phosphate epimerase, EC 5.1.3.9
   N-Acetyl-D-mannosamine 6-phosphate <=> N-Acetyl-D-glucosamine 6-phosphate  (cytosol)
   Genes: k141_72_5

87. N-Acetylneuraminate lyase, EC 4.1.3.3
   N-Acetylneuraminate => N-Acetyl-D-mannosamine + Pyruvate  (cytosol)
   Genes: k141_72_3

88. N-acetyl-D-mannosamine kinase, EC 2.7.1.60
   N-Acetyl-D-mannosamine + ATP => N-Acetyl-D-mannosamine 6-phosphate + ADP + H+  (cytosol)
   Genes: k141_72_6

89. Adenosine hydrolase, EC 3.2.2.1, 3.2.2.7, 3.2.2.8
   Adenosine + H2O => Adenine + D-Ribose  (cytosol)
   Genes: k141_184_30 or k141_232_15 or k141_273_81

90. Ribokinase, EC 2.7.1.15
   ATP + D-Ribose => ADP + H+ + Alpha-D-Ribose 5-phosphate  (cytosol)
   Genes: k141_269_26 or k141_49_6

91. Phosphopentomutase, EC 5.4.2.2, 5.4.2.7
   Alpha-D-Ribose 1-phosphate <=> Alpha-D-Ribose 5-phosphate  (cytosol)
   Genes: k141_130_29 or k141_145_37 or k141_166_45 or k141_72_47

92. Ribose 5-phosphate phosphatase
   H2O + Alpha-D-Ribose 5-phosphate => Phosphate + D-Ribose  (cytosol)
   Genes: k141_109_106 or k141_230_57 or k141_232_29 or k141_262_12 or k141_53_34

93. Alcohol dehydrogenase (butanol), EC 1.1.1.-
   Butanol + NAD+ <=> Butanal + H+ + NADH  (cytosol)
   Genes: k141_10_47 or k141_210_11

94. Aldehyde dehydrogenase (butanal, NAD)
   Butanal + H2O + NAD+ => Butyrate (n-C4:0) + 2 H+ + NADH  (cytosol)
   Genes: k141_234_51

95. Acetyl-CoA:butyrate-CoA transferase, EC 2.8.3.8
   Acetyl-CoA + Butyrate (n-C4:0) => Acetate + Butanoyl-CoA  (cytosol)
   Genes: k141_109_31 and k141_109_32

96. Aldehyde dehydrogenase (phenylacetaldehyde, NAD), EC 1.2.1.39, 1.2.1.5
   H2O + NAD+ + Phenylacetaldehyde <=> 2 H+ + NADH + Phenylacetic acid  (cytosol)
   Genes: k141_113_12 or k141_1_33 or k141_210_13 or k141_234_51

97. Aldehyde dehydrogenase (propanal, NADP)
   H2O + NADP+ + Propanal => 2 H+ + NADPH + Propionate (n-C3:0)  (cytosol)
   Genes: k141_125_23 or k141_210_13 or k141_243_12

98. Allose kinase, EC 2.7.1.55
   D-Allose + ATP => ADP + D-Allose 6-phosphate + H+  (cytosol)
   Genes: k141_81_22

99. Allose 6-phosphate isomerase, EC 5.3.1.6
   D-Allose 6-phosphate <=> Allulose 6-phosphate  (cytosol)
   Genes: k141_81_29

100. Allantoate amidohydrolase, EC 3.5.3.9
   Allantoate + 2 H2O + 2 H+ => CO2 + 2 Ammonium + (-)-Ureidoglycolate  (cytosol)
   Genes: k141_104_17 or k141_104_18

101. Altronate hydrolase, EC 4.2.1.7
   D-Altronate => 2-Dehydro-3-deoxy-D-gluconate + H2O  (cytosol)
   Genes: k141_205_7

102. 2-dehydro-3-deoxygluconokinase, EC 2.7.1.178, 2.7.1.45
   2-Dehydro-3-deoxy-D-gluconate + ATP => 2-Dehydro-3-deoxy-D-gluconate 6-phosphate + ADP + H+  (cytosol)
   Genes: k141_212_3 or k141_282_6 or k141_49_6

103. L-fucose isomerase, EC 5.3.1.3
   D Arabinose <=> D-Ribulose  (cytosol)
   Genes: k141_231_74

104. L-arabinose isomerase, EC 5.3.1.4, 5.3.1.5
   L-Arabinose <=> L-Ribulose  (cytosol)
   Genes: k141_273_49

105. L-ribulokinase (L-ribulose), EC 2.7.1.16
   ATP + L-Ribulose => ADP + H+ + L-Ribulose 5-phosphate  (cytosol)
   Genes: k141_231_73 or k141_273_48

106. L-ribulose-phosphate 4-epimerase, EC 5.1.3.4
   L-Ribulose 5-phosphate <=> D-Xylulose 5-phosphate  (cytosol)
   Genes: k141_145_43 or k141_17_6 or k141_210_22 or k141_273_50

107. L-ascorbate 6-phosphate lactonase, EC 3.1.1.-
   L-ascorbate-6-phosphate + H2O => 3-keto-L-gulonate-6-phosphate + H+  (cytosol)
   Genes: k141_17_12

108. 3-keto-L-gulonate 6-phosphate decarboxylase, EC 4.1.1.85
   3-keto-L-gulonate-6-phosphate + H+ => CO2 + L-Xylulose 5-phosphate  (cytosol)
   Genes: k141_17_8 or k141_210_24

109. L-xylulose 5-phosphate 3-epimerase, EC 5.-.-.-, 5.1.3.22
   L-Xylulose 5-phosphate => L-Ribulose 5-phosphate  (cytosol)
   Genes: k141_17_7 or k141_210_23

110. 6-phospho-beta-glucosidase
   6-Phospho-beta-D-glucosyl-(1,4)-D-glucose + H2O => D-Glucose 6-phosphate + D-Glucose  (cytosol)
   Genes: k141_103_42 or k141_108_24 or k141_111_24 or k141_48_22

111. 3,5-cyclic-nucleotide phosphodiesterase
   Cyclic diguanosine monophosphate + H2O => 5-Phosphoguanylyl(3->5)guanosine + H+  (cytosol)
   Genes: k141_103_138 or k141_109_30 or k141_140_46 or k141_166_11 or k141_170_13 or k141_180_21 or k141_234_32 or k141_282_5 or k141_282_9

112. Cinnamate dioxygenase, EC 1.14.12.19
   Trans-Cinnamate + H+ + NADH + O2 => Cis-3-(3-carboxyethenyl)-3,5-cyclohexadiene-1,2-diol + NAD+  (cytosol)
   Genes: k141_240_17 and k141_240_18 and k141_240_19 and k141_240_21

113. 2,3-dihydroxycinnamate dehydrogenase, EC 1.3.1.87
   Cis-3-(3-carboxyethenyl)-3,5-cyclohexadiene-1,2-diol + NAD+ => 2,3-dihydroxicinnamic acid + H+ + NADH  (cytosol)
   Genes: k141_240_20

114. Cytidine hydrolase, EC 3.2.2.3, 3.2.2.8
   Cytidine + H2O => Cytosine + D-Ribose  (cytosol)
   Genes: k141_184_30 or k141_232_15 or k141_273_81

115. 2,3-diaminopropionate amonnia lyase, EC 4.3.1.15
   2,3-diaminopropionate + H2O + H+ => 2 Ammonium + Pyruvate  (cytosol)

116. Diacetylchitobiose-6-phosphate hydrolase
   Diacetylchitobiose-6-phosphate + H2O => N-Acetyl-D-glucosamine 6-phosphate + N-Acetyl-D-glucosamine  (cytosol)
   Genes: k141_103_42

117. 2,5-diketo-D-gluconate reductase
   2,5-diketo-D-gluconate + H+ + NADPH => 2-Dehydro-L-gulonate + NADP+  (cytosol)
   Genes: k141_125_24 or k141_211_91

118. 2-Dehydro-L-gulonate reductase to gluconate (NADH)
   2-Dehydro-L-gulonate + H+ + NADH => D-Gluconate + NAD+  (cytosol)
   Genes: k141_189_20

119. 2-Dehydro-L-gulonate reductase to gluconate (NADPH)
   2-Dehydro-L-gulonate + H+ + NADPH => D-Gluconate + NADP+  (cytosol)
   Genes: k141_189_20

120. 2-dehydro-L-gulonate reductase (NADH)
   2-Dehydro-L-gulonate + H+ + NADH => L-Idonate + NAD+  (cytosol)
   Genes: k141_189_20

121. 2-dehydro-L-gulonate reductase (NADPH)
   2-Dehydro-L-gulonate + H+ + NADPH => L-Idonate + NADP+  (cytosol)
   Genes: k141_189_20

122. 2,5-diketo-D-gluconate reductase (NADH)
   2,5-diketo-D-gluconate + H+ + NADH => 5-Dehydro-D-gluconate + NAD+  (cytosol)
   Genes: k141_189_20

123. 2,5-diketo-D-gluconate reductase (NADPH), EC 1.1.1.215
   2,5-diketo-D-gluconate + H+ + NADPH => 5-Dehydro-D-gluconate + NADP+  (cytosol)
   Genes: k141_189_20

124. Deoxyribokinase, EC 2.7.1.15
   ATP + Deoxyribose => 2-Deoxy-D-ribose 5-phosphate + ADP + H+  (cytosol)
   Genes: k141_269_26 or k141_49_6

125. Deoxyribose-phosphate aldolase, EC 4.1.2.4
   2-Deoxy-D-ribose 5-phosphate => Acetaldehyde + Glyceraldehyde 3-phosphate  (cytosol)
   Genes: k141_130_31

126. Phosphopentomutase 2 (deoxyribose), EC 5.4.2.7
   2-Deoxy-D-ribose 1-phosphate <=> 2-Deoxy-D-ribose 5-phosphate  (cytosol)
   Genes: k141_130_29

127. D(-)-tartrate dehydratase, EC 4.2.1.81
   D-tartrate => H2O + Oxaloacetate  (cytosol)
   Genes: k141_209_1 or k141_48_79 or k141_81_60

128. D-fructose 1-phosphate phosphatase
   D-Fructose 1-phosphate + H2O => D-Fructose + Phosphate  (cytosol)
   Genes: k141_109_106 or k141_230_57 or k141_262_12 or k141_53_34

129. L-fucose isomerase, EC 5.3.1.3
   L-Fucose <=> L-fuculose  (cytosol)
   Genes: k141_231_74

130. L-fuculokinase, EC 2.7.1.51
   ATP + L-fuculose => ADP + L-Fuculose 1-phosphate + H+  (cytosol)
   Genes: k141_231_73

131. Beta-fructofuranosidase, EC 3.2.1.26
   H2O + Sucrose 6-phosphate => D-Fructose + D-Glucose 6-phosphate  (cytosol)

132. Fructose-1-phosphate kinase, EC 2.7.1.56
   ATP + D-Fructose 1-phosphate => ADP + D-Fructose 1,6-bisphosphate + H+  (cytosol)
   Genes: k141_170_22

133. Glycerol-2-phosphate phosphatase, EC 3.1.3.19
   Glycerol 2-phosphate + H2O => Glycerol + Phosphate  (cytosol)
   Genes: k141_240_12

134. Glycerol 2-phosphate phosphatase (periplasmic), EC 3.1.3.19
   Glycerol 2-phosphate + H2O => Glycerol + Phosphate  (periplasm)
   Genes: k141_214_35 or k141_76_17

135. Galactarate dehydratase, EC 4.2.1.42
   D-Galactarate => 5-Dehydro-4-deoxy-D-glucarate + H2O  (cytosol)
   Genes: k141_6_66 or k141_91_30

136. 5-dehydro-4-deoxyglucarate aldolase, EC 4.1.2.20
   5-Dehydro-4-deoxy-D-glucarate => 2-Hydroxy-3-oxopropanoate + Pyruvate  (cytosol)
   Genes: k141_91_28

137. Hydroxypyruvate isomerase, EC 5.3.1.22
   Hydroxypyruvate <=> 2-Hydroxy-3-oxopropanoate  (cytosol)
   Genes: k141_219_6 or k141_48_48

138. Tartronate semialdehyde reductase, EC 1.1.1.60
   2-Hydroxy-3-oxopropanoate + H+ + NADH <=> (R)-Glycerate + NAD+  (cytosol)
   Genes: k141_219_5 or k141_91_27

139. L-galactonate oxidoreductase, EC 1.1.1.
   L-Galactonate + NAD+ => H+ + NADH + D-Tagaturonate  (cytosol)
   Genes: k141_130_54

140. Glucuronate isomerase (D-galacturonate), EC 5.3.1.12
   D-Galacturonate <=> D-Tagaturonate  (cytosol)
   Genes: k141_205_6

141. Tagaturonate reductase, EC 1.1.1.58
   D-Altronate + NAD+ <=> H+ + NADH + D-Tagaturonate  (cytosol)
   Genes: k141_111_12

142. Galactonate dehydratase, EC 4.2.1.140, 4.2.1.6
   D-Galactonate => 2-Dehydro-3-deoxy-D-galactonate + H2O  (cytosol)
   Genes: k141_262_17

143. 2-dehydro-3-deoxygalactonokinase, EC 2.7.1.178, 2.7.1.58
   2-Dehydro-3-deoxy-D-galactonate + ATP => 2-Dehydro-3-deoxy-D-galactonate 6-phosphate + ADP + H+  (cytosol)
   Genes: k141_262_15

144. Aldose-1-epimerase, EC 5.1.3.3
   Beta D-Galactose => D-Galactose  (periplasm)
   Genes: k141_230_126

145. A-galactosidase (melibiose), EC 3.2.1.22
   H2O + Melibiose => D-Galactose + D-Glucose  (cytosol)
   Genes: k141_216_13 or k141_230_61 or k141_81_58

146. Galactokinase, EC 2.7.1.6
   ATP + D-Galactose <=> ADP + Alpha-D-Galactose 1-phosphate + H+  (cytosol)
   Genes: k141_166_48 or k141_230_125

147. Glucarate dehydratase, EC 4.2.1.40
   D-Glucarate => 5-Dehydro-4-deoxy-D-glucarate + H2O  (cytosol)
   Genes: k141_231_88 or k141_231_89

148. Galactitol-1-phosphate dehydrogenase, EC 1.1.1.251
   Galactitol 1-phosphate + NAD+ <=> H+ + NADH + D-Tagatose 6-phosphate  (cytosol)
   Genes: k141_128_32 or k141_158_47 or k141_166_3 or k141_76_22

149. Phosphofructokinase, EC 2.7.1.11, 2.7.1.144, 2.7.1.56
   ATP + D-Tagatose 6-phosphate => ADP + H+ + D-Tagatose 1,6-biphosphate  (cytosol)
   Genes: k141_103_31 or k141_228_2 or k141_6_18

150. 3-phosphohydroxypyruvate phosphatase
   3-Phosphohydroxypyruvate + H2O => Hydroxypyruvate + Phosphate  (cytosol)
   Genes: k141_103_120

151. Hydroxypyruvate reductase (NADH), EC 1.1.1.26, 1.1.1.29, 1.1.1.81
   H+ + Hydroxypyruvate + NADH => (R)-Glycerate + NAD+  (cytosol)
   Genes: k141_108_14 or k141_188_4 or k141_189_20 or k141_208_112 or k141_231_62

152. Hydroxypyruvate reductase (NADPH), EC 1.1.1.79, 1.1.1.81
   H+ + Hydroxypyruvate + NADPH => (R)-Glycerate + NADP+  (cytosol)
   Genes: k141_108_14 or k141_189_20 or k141_208_112

153. Myo-Inositol:oxygen oxidoreductase, EC 1.13.99.1
   Myo-Inositol + O2 <=> D-Glucuronate + H2O + H+  (cytosol)
   Genes: k141_145_154

154. Glucuronate isomerase (D-glucuronate), EC 5.3.1.12
   D-Glucuronate <=> D-Fructuronate  (cytosol)
   Genes: k141_205_6

155. Mannonate oxidoreductase, EC 1.1.1.57
   D-Mannonate + NAD+ <=> D-Fructuronate + H+ + NADH  (cytosol)
   Genes: k141_111_39 or k141_215_13

156. B-galactosidase, EC 3.2.1.108, 3.2.1.23
   H2O + Lactose => D-Galactose + D-Glucose  (cytosol)
   Genes: k141_156_3 or k141_214_3 or k141_45_17

157. B-galactosidase, EC 3.2.1.108, 3.2.1.23
   H2O + Lactose => D-Galactose + D-Glucose  (periplasm)
   Genes: k141_45_17

158. Lyxose isomerase, EC 5.3.1.-
   L-Lyxose => L-Xylulose  (cytosol)
   Genes: k141_6_4

159. L-xylulokinase, EC 2.7.1.53
   ATP + L-Xylulose => ADP + H+ + L-Xylulose 5-phosphate  (cytosol)
   Genes: k141_210_25 or k141_273_48

160. Malate decarboxylating oxidoreductase (decarboxylating), EC 1.1.1.83
   D-Malate + NAD+ => CO2 + NADH + Pyruvate  (cytosol)
   Genes: k141_103_107

161. 2-O-alpha-mannosyl-6-phosphate-D-glycerate hydrolase, EC 3.2.1.170
   H2O + 2(alpha-D-Mannosyl-6-phosphate)-D-glycerate => (R)-Glycerate + D-Mannose 6-phosphate  (cytosol)

162. Mannose 6-phosphate phosphatase
   H2O + D-Mannose 6-phosphate => D-Mannose + Phosphate  (cytosol)
   Genes: k141_103_35 or k141_230_57 or k141_262_12 or k141_65_58

163. Hexokinase (D-mannose:ATP), EC 2.7.1.1, 2.7.1.7
   ATP + D-Mannose => ADP + H+ + D-Mannose 6-phosphate  (cytosol)
   Genes: k141_208_26 or k141_214_46

164. Phosphomannomutase, EC 5.4.2.8
   D-Mannose 1-phosphate <=> D-Mannose 6-phosphate  (cytosol)
   Genes: k141_166_45 or k141_72_47

165. 1-O-Methyl-Beta-D-glucuronidase
   H2O + 1-O-methyl-Beta-D-glucuronate => D-Glucuronate + Methanol  (cytosol)
   Genes: k141_217_81

166. Alcohol dehydrogenase (methanol), EC 1.1.1.244
   Methanol + NAD+ <=> Formaldehyde + H+ + NADH  (cytosol)
   Genes: k141_103_40 or k141_210_11 or k141_214_15

167. D-mannonate hydrolyase, EC 4.2.1.8
   D-Mannonate => 2-Dehydro-3-deoxy-D-gluconate + H2O  (cytosol)
   Genes: k141_215_12

168. 2-Oxobutanoate formate lyase, EC 2.3.1.54
   2-Oxobutanoate + CoA => Formate + Propanoyl-CoA  (cytosol)
   Genes: k141_113_15 or k141_20_6 or k141_240_60 or (k141_113_15 and k141_113_16) or (k141_113_16 and k141_6_56) or (k141_20_6 and k141_20_7) or (k141_20_7 and k141_91_19) or (k141_20_6 and k141_20_7 and k141_240_60)

169. Formyl-CoA Transferase, EC 2.8.3.16
   Formyl-CoA(4-) + Oxalate <=> Formate + Oxalyl-CoA  (cytosol)
   Genes: k141_169_14

170. Oxalyl-CoA decarboxylase, EC 4.1.1.8
   H+ + Oxalyl-CoA => CO2 + Formyl-CoA(4-)  (cytosol)
   Genes: k141_169_13

171. Ring 1,2-phenylacetyl-CoA epoxidase (NADPH)
   H+ + NADPH + O2 + Phenylacetyl-CoA => H2O + NADP+ + Ring 1,2-epoxyphenylacetyl-CoA  (cytosol)
   Genes: k141_230_4

172. Ring 1,2-epoxyphenylacetyl-CoA isomerase (oxepin-CoA forming)
   Ring 1,2-epoxyphenylacetyl-CoA <=> 2-oxepin-2(3H)-ylideneacetyl-CoA  (cytosol)
   Genes: k141_109_78

173. Oxepin-CoA hydrolase/ 3-oxo-5,6-dehydrosuberyl-CoA semialdehyde dehydrogenase (NADP+)
   2-oxepin-2(3H)-ylideneacetyl-CoA + 2 H2O + NADP+ => 3-oxo-5,6-dehydrosuberyl-CoA + 2 H+ + NADPH  (cytosol)

174. 3-oxo-5,6-dehydrosuberyl-CoA thiolase, EC 2.3.1.223
   3-oxo-5,6-dehydrosuberyl-CoA + CoA => 2,3-dehydroadipyl-CoA + Acetyl-CoA  (cytosol)
   Genes: k141_65_90 or (k141_109_78 and k141_65_90)

175. 2,3-dehydroadipyl-CoA hydratase, EC 4.2.1.17
   2,3-dehydroadipyl-CoA + H2O <=> (3S)-3-Hydroxyadipyl-CoA  (cytosol)
   Genes: k141_109_157 or k141_273_75 or k141_65_91

176. Acetyl-CoA:acetoacetyl-CoA transferase, EC 2.8.3.8, 2.8.3.9
   Acetoacetate + Acetyl-CoA => Acetoacetyl-CoA + Acetate  (cytosol)
   Genes: k141_217_2 or (k141_109_31 and k141_109_32)

177. Acetyl-CoA:hexanoate-CoA transferase, EC 2.8.3.8
   Acetyl-CoA + Hexanoate (n-C6:0) => Acetate + Hexanoyl-CoA (n-C6:0CoA)  (cytosol)
   Genes: k141_109_31 and k141_109_32

178. Phytase (periplasm)
   6 H2O + Myo-Inositol hexakisphosphate => Myo-Inositol + 6 Phosphate  (periplasm)
   Genes: k141_208_146

179. Propane-1,2-diol:NADP+ 1-oxidoreductase, EC 1.1.1
   H+ + D-Lactaldehyde + NADPH => (R)-Propane-1,2-diol + NADP+  (cytosol)
   Genes: k141_125_24 or k141_243_12

180. Phenylpropanoate Dioxygenase, EC 1.14.12.19
   H+ + NADH + O2 + Phenylpropanoate => Cis-3-(3-carboxyethyl)-3,5-cyclohexadiene-1,2-diol + NAD+  (cytosol)
   Genes: k141_240_17 and k141_240_18 and k141_240_19 and k141_240_21

181. 2,3-dihydroxyphenylpropionate dehydrogenase, EC 1.3.1.87
   Cis-3-(3-carboxyethyl)-3,5-cyclohexadiene-1,2-diol + NAD+ => 3-(2,3-Dihydroxyphenyl)propanoate + H+ + NADH  (cytosol)
   Genes: k141_240_20

182. Ribose 5-phosphate phosphatase
   H2O + Alpha-D-Ribose 5-phosphate => Phosphate + D-Ribose  (periplasm)
   Genes: k141_214_35 or k141_76_17

183. L-rhamnose isomerase, EC 5.3.1.14
   L-Rhamnose <=> L-Rhamnulose  (cytosol)
   Genes: k141_6_4

184. Rhamnulokinase, EC 2.7.1.5
   ATP + L-Rhamnulose => ADP + H+ + L-Rhamnulose 1-phosphate  (cytosol)
   Genes: k141_6_5

185. Ribulose-5-Phosphate Phosphatase
   H2O + D-Ribulose 5-phosphate => Phosphate + D-Ribulose  (cytosol)
   Genes: k141_109_106

186. Sucrose hydrolyzing enzyme, EC 2.4.1.10, 2.4.1.4, 2.4.1.9, 3.2.1.10, 3.2.1.20, 3.2.1.26, 3.2.1.48
   H2O + Sucrose => D-Fructose + D-Glucose  (cytosol)
   Genes: k141_199_12

187. D Tagatose 1 phosphate kinase
   ATP + D-Tagatose-1-phosphate => ADP + 3 H+ + D-Tagatose 1,6-biphosphate  (cytosol)
   Genes: k141_103_31

188. L(+)-tartrate dehydratase, EC 4.2.1.32
   L-tartrate => H2O + Oxaloacetate  (cytosol)
   Genes: k141_156_17 and k141_156_18

189. Taurine dioxygenase, EC 1.14.11.17
   2-Oxoglutarate + O2 + Taurine => Aminoacetaldehyde + CO2 + H+ + Sulfite + Succinate  (cytosol)
   Genes: k141_214_23

190. Alpha,alpha-trehalase (periplasm), EC 3.2.1.28
   H2O + Trehalose => 2 D-Glucose  (periplasm)
   Genes: k141_98_19

191. UDP-N-acetyl-D-galactosamine pyrophosphohydrolase (periplasm), EC 3.6.1.45
   H2O + UDP-N-acetyl-D-galactosamine => N-Acetyl-D-galactosamine 1-phosphate + 2 H+ + UMP  (periplasm)
   Genes: k141_179_3

192. N-acetyl-D-galactosamine 1-phosphatase (periplasm), EC 3.1.3.10
   N-Acetyl-D-galactosamine 1-phosphate + H2O => N-Acetyl-D-galactosamine + Phosphate  (periplasm)

193. UDP-N-acetyl-D-glucosamine pyrophosphohydrolase (periplasm), EC 3.6.1.45
   H2O + UDP-N-acetyl-D-glucosamine => N-Acetyl-D-glucosamine 1-phosphate + 2 H+ + UMP  (periplasm)
   Genes: k141_179_3

194. UDPgalactose pyrophosphohydrolase, EC 3.6.1.45
   H2O + UDPgalactose => Alpha-D-Galactose 1-phosphate + 2 H+ + UMP  (periplasm)
   Genes: k141_179_3

195. D-galactose 1-phosphatase, EC 3.1.3.94
   Alpha-D-Galactose 1-phosphate + H2O => D-Galactose + Phosphate  (periplasm)
   Genes: k141_208_133

196. UDPglucose pyrophosphohydrolase, EC 3.6.1.45, 3.6.1.8, 3.6.1.9
   H2O + UDPglucose => D-Glucose 1-phosphate + 2 H+ + UMP  (periplasm)
   Genes: k141_179_3

197. UDP-D-glucuronate pyrophosphohydrolase (periplasm)
   H2O + UDP-D-glucuronate => D-Glucuronate 1-phosphate + 2 H+ + UMP  (periplasm)
   Genes: k141_179_3

198. Uridine hydrolase, EC 3.2.2.3
   H2O + Uridine => D-Ribose + Uracil  (cytosol)
   Genes: k141_184_30 or k141_232_15 or k141_273_81

199. Acyl-CoA dehydrogenase (pentanoyl-CoA)
   FAD + Pentanoyl-CoA <=> FADH2 + Pent-2-enoyl-CoA  (cytosol)
   Genes: k141_211_80 or k141_273_72

200. Xylose isomerase, EC 5.3.1.5
   D-Xylose <=> D-Xylulose  (cytosol)
   Genes: k141_189_34

201. Xylulokinase, EC 2.7.1.17
   ATP + D-Xylulose => ADP + H+ + D-Xylulose 5-phosphate  (cytosol)
   Genes: k141_189_33 or k141_273_48

202. Gamma-glutamyl-gamma aminobutyric acid dehydrogenase, EC 1.2.1.-
   Gamma-glutamyl-gamma-butyraldehyde + H2O + NADP+ <=> Gamma-glutamyl-gamma aminobutyric acid + 2 H+ + NADPH  (cytosol)
   Genes: k141_234_51

203. Gamma-glutamyl-gamma-aminobutyric acid hydrolase, EC 3.5.1.94
   Gamma-glutamyl-gamma aminobutyric acid + H2O => 4-Aminobutanoate + L-Glutamate  (cytosol)
   Genes: k141_234_49

204. Gamma glutamyl putrescine synthase, EC 6.3.1.11
   ATP + L-Glutamate + Putrescine => ADP + Gamma-glutamyl-putrescine + H+ + Phosphate  (cytosol)
   Genes: k141_234_48

205. Gamma glutamyl putrescine oxidase
   Gamma-glutamyl-putrescine + H2O + O2 => Gamma-glutamyl-gamma-butyraldehyde + Hydrogen peroxide + Ammonium  (cytosol)
   Genes: k141_234_52

Genes: k141_6_29, k141_125_23, k141_189_20, k141_214_9, k141_214_6, k141_231_31, k141_48_87, k141_237_107, k141_210_34, k141_103_42, k141_108_24, k141_111_24, k141_48_22, k141_217_2, k141_109_31, k141_109_32, k141_81_4, k141_279_25, k141_72_3, k141_184_30, k141_232_15, k141_273_81, k141_232_31, k141_91_39, k141_103_40, k141_210_11, k141_214_15, k141_10_47, k141_175_22, k141_180_10, k141_210_13, k141_240_24, k141_113_12, k141_1_33, k141_234_51, k141_103_54, k141_279_43, k141_53_4, k141_125_17, k141_219_15, k141_243_12, k141_214_35, k141_53_34, k141_81_22, k141_81_29, k141_104_17, k141_104_18, k141_81_23, k141_205_7, k141_145_74, k141_72_5, k141_72_6, k141_231_74, k141_273_49, k141_17_12, k141_103_138, k141_109_30, k141_140_46, k141_166_11, k141_170_13, k141_180_21, k141_234_32, k141_282_5, k141_282_9, k141_240_17, k141_240_18, k141_240_19, k141_240_21, k141_262_15, k141_212_3, k141_282_6, k141_49_6, k141_262_16, k141_109_157, k141_273_75, k141_65_91, k141_98_16, k141_98_17, k141_279_14, k141_279_13, k141_98_18, k141_240_20, k141_214_7, k141_109_60, k141_125_24, k141_211_91, k141_269_26, k141_130_31, k141_209_1, k141_48_79, k141_81_60, k141_109_106, k141_230_57, k141_262_12, k141_65_58, k141_231_73, k141_17_6, k141_231_76, k141_48_47, k141_169_14, k141_170_22, k141_240_12, k141_76_17, k141_158_55, k141_232_29, k141_232_32, k141_72_76, k141_208_133, k141_6_66, k141_91_30, k141_130_54, k141_262_17, k141_166_48, k141_230_125, k141_230_126, k141_216_13, k141_230_61, k141_81_58, k141_103_35, k141_234_49, k141_234_52, k141_234_48, k141_91_28, k141_231_88, k141_231_89, k141_128_32, k141_158_47, k141_166_3, k141_76_22, k141_145_168, k141_174_28, k141_6_51, k141_48_89, k141_6_28, k141_145_97, k141_16_32, k141_205_6, k141_208_26, k141_214_46, k141_103_80, k141_175_17, k141_214_8, k141_214_11, k141_219_6, k141_48_48, k141_103_120, k141_108_14, k141_188_4, k141_208_112, k141_231_62, k141_145_154, k141_17_8, k141_210_24, k141_156_3, k141_214_3, k141_45_17, k141_1_9, k141_231_77, k141_6_4, k141_210_4, k141_103_107, k141_166_44, k141_209_2, k141_111_39, k141_215_13, k141_273_72, k141_64_13, k141_230_167, k141_217_81, k141_220_19, k141_230_110, k141_234_22, k141_199_12, k141_145_75, k141_108_5, k141_108_7, k141_215_12, k141_113_15, k141_20_6, k141_240_60, k141_113_16, k141_6_56, k141_20_7, k141_91_19, k141_108_4, k141_169_13, k141_65_90, k141_109_78, k141_230_4, k141_103_31, k141_228_2, k141_6_18, k141_145_169, k141_158_51, k141_166_45, k141_232_42, k141_234_63, k141_72_47, k141_208_146, k141_109_109, k141_113_9, k141_237_81, k141_91_20, k141_130_29, k141_145_37, k141_109_110, k141_113_4, k141_140_4, k141_273_48, k141_145_43, k141_210_22, k141_273_50, k141_6_5, k141_6_3, k141_48_11, k141_111_12, k141_156_17, k141_156_18, k141_214_23, k141_91_41, k141_175_13, k141_91_34, k141_228_3, k141_234_62, k141_237_80, k141_98_19, k141_99_3, k141_219_5, k141_91_27, k141_179_3, k141_158_45, k141_166_52, k141_230_123, k141_230_124, k141_211_80, k141_17_7, k141_210_23, k141_189_34, k141_189_33, k141_210_25